VYCS01-draft (chinnyy/Gapseq_sponge_MAGs): guanosine deoxyribonucleotides de novo biosynthesis II
Organism: an organism or community that the file does not name
21 reactions and 2 genes.

reaction | equation | compartment | EC | gene rule | PMID
ATP:2'-deoxy-5-hydroxymethylcytidine-5'-diphosphate phosphotransferase | ATP + 2'-Deoxy-5-hydroxymethylcytidine-5'-diphosphate <=> ADP + 2'-Deoxy-5-hydroxymethylcytidine-5'-triphosphate | cytosol | 2.7.4.6 | contig_1_392203_391796 | -
ATP:UDP phosphotransferase | ATP + UDP <=> ADP + UTP | cytosol | 2.7.4.6 | contig_1_392203_391796 | -
Anaerobic Uridine desoxribonucleotide-triphosphate reductase | H+ + UTP + Formate => CO2 + H2O + dUTP | cytosol | 1.1.98.6 | - | -
ATP:dUDP phosphotransferase | ATP + dUDP <=> ADP + dUTP | cytosol | 2.7.4.6 | contig_1_392203_391796 | -
ATP:GDP phosphotransferase | ATP + GDP <=> ADP + GTP | cytosol | 2.7.4.6 | contig_1_392203_391796 | -
ATP:nucleoside-diphosphate phosphotransferase | ATP + NDP <=> ADP + NTP | cytosol | 2.7.4.6 | contig_1_392203_391796 | -
ATP:CDP phosphotransferase | ATP + CDP <=> ADP + CTP | cytosol | 2.7.4.6 | contig_1_392203_391796 | -
Anaerobic Cytosine desoxribonucleotide-triphosphate reductase | H+ + CTP + Formate => CO2 + H2O + dCTP | cytosol | 1.1.98.6 | - | -
ATP:dCDP phosphotransferase | ATP + dCDP <=> ADP + dCTP | cytosol | 2.7.4.6 | contig_1_392203_391796 | -
ATP:IDP phosphotransferase | ATP + IDP <=> ADP + ITP | cytosol | 2.7.4.6 | contig_1_392203_391796 | -
ATP:dTDP phosphotransferase | ATP + dTDP <=> ADP + TTP | cytosol | 2.7.4.6 | contig_1_392203_391796 | -
ATP:dIDP phosphotransferase | ATP + dIDP <=> ADP + dITP | cytosol | 2.7.4.6 | contig_1_392203_391796 | -
Anaerobic Adenosine desoxribonucleotide-triphosphate reductase | H+ + ATP + Formate => CO2 + H2O + dATP | cytosol | 1.1.98.6 | - | -
ATP:dADP phosphotransferase | ATP + dADP <=> ADP + dATP | cytosol | 2.7.4.6 | contig_1_392203_391796 | -
Anaerobic Guanine desoxribonucleotide-triphosphate reductase | H+ + GTP + Formate => CO2 + H2O + dGTP | cytosol | 1.1.98.6 | - | -
ATP:dGDP phosphotransferase | ATP + dGDP <=> ADP + dGTP | cytosol | 2.7.4.6 | contig_1_392203_391796 | -
2'-Deoxyadenosine 5'-diphosphate:oxidized-thioredoxin 2'-oxidoreductase | ADP + trdrd => H2O + dADP + trdox | cytosol | 1.17.4.1 | contig_1_607931_609961 | -
2'-Deoxyribonucleoside diphosphate:oxidized-thioredoxin 2'-oxidoreductase | H2O + trdox + 2'-Deoxyribonucleoside diphosphate <=> trdrd + Ribonucleoside diphosphate | cytosol | 1.17.4.1 | contig_1_607931_609961 | -
2'-Deoxyguanosine 5'-diphosphate:oxidized-thioredoxin 2'-oxidoreductase | GDP + trdrd => H2O + dGDP + trdox | cytosol | 1.17.4.1 | contig_1_607931_609961 | -
2'-Deoxyuridine 5'-diphosphate:oxidized-thioredoxin 2'-oxidoreductase | UDP + trdrd => H2O + dUDP + trdox | cytosol | 1.17.4.1 | contig_1_607931_609961 | -
2'-Deoxycytidine diphosphate:oxidized-thioredoxin 2'-oxidoreductase | CDP + trdrd => H2O + dCDP + trdox | cytosol | 1.17.4.1 | contig_1_607931_609961 | -